# Microbial metabolism in diverse environments - Pandoraea oxalativorans (part 3 of 3)
KEGG pathway pox01120
Organism: Pandoraea oxalativorans (Prokaryotes > Bacteria > Betaproteobacteria > Pandoraea)
Genes are placed on KEGG's reference pathway by orthology. The organism may not use every step.

## Further reactions
- Ethanol <=> Acetaldehyde. Ethanol + NAD+ <=> Acetaldehyde + NADH + H+ (R00754, EC 1.1.1.1). Catalysed by S-(hydroxymethyl)glutathione dehydrogenase / alcohol dehydrogenase: MB84_00480; alcohol dehydrogenase: MB84_02220.
- D-Fructose 1-phosphate <=> Glycerone phosphate. D-Fructose 1-phosphate <=> Glycerone phosphate + D-Glyceraldehyde (R02568, EC 4.1.2.13). Catalysed by fructose-bisphosphate aldolase, class II: MB84_22860.
- alpha-D-Glucose <=> beta-D-Glucose (R01602, EC 5.1.3.3). Catalysed by aldose 1-epimerase: MB84_01415.
- beta-D-Glucose <=> D-Glucono-1,5-lactone. beta-D-Glucose + NAD+ <=> D-Glucono-1,5-lactone + NADH + H+ (R01520, EC 1.1.1.47). Catalysed by glucose 1-dehydrogenase: MB84_21315.
- beta-D-Glucose <=> D-Glucono-1,5-lactone. beta-D-Glucose + NADP+ <=> D-Glucono-1,5-lactone + NADPH + H+ (R01521, EC 1.1.1.47). Catalysed by glucose 1-dehydrogenase: MB84_21315.
- beta-D-Glucose <=> beta-D-Glucose 6-phosphate. ATP + beta-D-Glucose <=> ADP + beta-D-Glucose 6-phosphate (R01600, EC 2.7.1.2). Catalysed by glucokinase: MB84_10305.
- alpha-D-Glucose <=> alpha-D-Glucose 6-phosphate. ATP + alpha-D-Glucose <=> ADP + alpha-D-Glucose 6-phosphate (R01786, EC 2.7.1.2). Catalysed by glucokinase: MB84_10305.
- D-Glucose 1-phosphate <=> alpha-D-Glucose 6-phosphate (R00959, EC 5.4.2.2). Catalysed by phosphomannomutase / phosphoglucomutase: MB84_00765.
- Butanal <=> Butanoyl-CoA. Butanal + CoA + NAD+ <=> Butanoyl-CoA + NADH + H+ (R01172, EC 1.2.1.10). Catalysed by acetaldehyde dehydrogenase: MB84_11825.
- Butanoyl-CoA <=> Crotonoyl-CoA. Butanoyl-CoA + NAD+ <=> Crotonoyl-CoA + NADH + H+ (R01171, EC 1.3.1.44). Catalysed by enoyl-[acyl-carrier protein] reductase / trans-2-enoyl-CoA reductase (NAD+): MB84_22565.
- Benzoyl phosphate <=> Benzoate. Benzoyl phosphate + H2O <=> Benzoate + Orthophosphate (R01421, EC 3.6.1.7). Catalysed by acylphosphatase: MB84_02105, MB84_18145.
- Pyridoxamine <=> Pyridoxal. Pyridoxamine + H2O + Oxygen <=> Pyridoxal + Ammonia + Hydrogen peroxide (R01710, EC 1.4.3.5). Catalysed by pyridoxamine 5'-phosphate oxidase: MB84_22550.
- Pyridoxine <=> Pyridoxal. Pyridoxine + Oxygen <=> Pyridoxal + Hydrogen peroxide (R01711, EC 1.4.3.5). Catalysed by pyridoxamine 5'-phosphate oxidase: MB84_22550.
- L-Homoserine <=> O-Phospho-L-homoserine. ATP + L-Homoserine <=> ADP + O-Phospho-L-homoserine (R01771, EC 2.7.1.39). Catalysed by homoserine kinase type II: MB84_20910.
- O-Phospho-L-homoserine <=> L-Threonine. O-Phospho-L-homoserine + H2O <=> L-Threonine + Orthophosphate (R01466, EC 4.2.3.1). Catalysed by threonine synthase: MB84_15195, MB84_25820, MB84_30935.
- L-Threonine <=> Glycine. L-Threonine <=> Glycine + Acetaldehyde (R00751, EC 4.1.2.48). Catalysed by threonine aldolase: MB84_12385, MB84_20950.
- L-Homoserine <=> L-Aspartate 4-semialdehyde. L-Homoserine + NAD+ <=> L-Aspartate 4-semialdehyde + NADH + H+ (R01773, EC 1.1.1.3). Catalysed by homoserine dehydrogenase: MB84_15190.
- L-Homoserine <=> L-Aspartate 4-semialdehyde. L-Homoserine + NADP+ <=> L-Aspartate 4-semialdehyde + NADPH + H+ (R01775, EC 1.1.1.3). Catalysed by homoserine dehydrogenase: MB84_15190.
- L-Homoserine <=> O-Succinyl-L-homoserine. Succinyl-CoA + L-Homoserine <=> CoA + O-Succinyl-L-homoserine (R01777, EC 2.3.1.46). Catalysed by homoserine O-acetyltransferase/O-succinyltransferase: MB84_05790.
- (S)-Lactate <=> Pyruvate. (S)-Lactate + NAD+ <=> Pyruvate + NADH + H+ (R00703, EC 1.1.1.27). Catalysed by L-lactate dehydrogenase: MB84_15970.
- 2,4-Diketo-3-deoxy-L-fuconate <=> (S)-Lactate. 2,4-Diketo-3-deoxy-L-fuconate + H2O <=> (S)-Lactate + Pyruvate (R10691, EC 3.7.1.26). Catalysed by 2,4-didehydro-3-deoxy-L-rhamnonate hydrolase: MB84_06155, MB84_17495.
- N-Succinyl-LL-2,6-diaminoheptanedioate <=> LL-2,6-Diaminoheptanedioate. N-Succinyl-LL-2,6-diaminoheptanedioate + H2O <=> Succinate + LL-2,6-Diaminoheptanedioate (R02734, EC 3.5.1.18). Catalysed by succinyl-diaminopimelate desuccinylase: MB84_15365.
- LL-2,6-Diaminoheptanedioate <=> meso-2,6-Diaminoheptanedioate (R02735, EC 5.1.1.7). Catalysed by diaminopimelate epimerase: MB84_05580.
- meso-2,6-Diaminoheptanedioate <=> L-Lysine. meso-2,6-Diaminoheptanedioate <=> L-Lysine + CO2 (R00451, EC 4.1.1.20). Catalysed by diaminopimelate decarboxylase: MB84_02725.
- 4-Hydroxy-3-methoxy-benzaldehyde <=> Vanillate. 4-Hydroxy-3-methoxy-benzaldehyde + NAD+ + H2O <=> Vanillate + NADH + H+ (R05699, EC 1.2.1.67). Catalysed by vanillin dehydrogenase: MB84_09810.
- Vanillate <=> 3,4-Dihydroxybenzoate. Vanillate + Oxygen + NADH + H+ <=> 3,4-Dihydroxybenzoate + NAD+ + H2O + Formaldehyde (R05274, EC 1.14.13.82). Catalysed by vanillate monooxygenase: MB84_05695; vanillate monooxygenase ferredoxin subunit: MB84_05690.
- 5-Carboxyvanillic acid <=> 4-[2-(5-Carboxy-2-hydroxy-3-methoxyphenyl)-2-oxoethylidene]-2-hydroxy-2-pentenedioate. 4-[2-(5-Carboxy-2-hydroxy-3-methoxyphenyl)-2-oxoethylidene]-2-hydroxy-2-pentenedioate + H2O <=> 5-Carboxyvanillic acid + 4-Methylene-2-oxoglutarate (R09277). Catalysed by OH-DDVA meta-cleavage compound hydrolase: MB84_08060.
- 2-Carboxy-2,5-dihydro-5-oxofuran-2-acetate <=> 3-Carboxy-cis,cis-muconate (R03307, EC 5.5.1.2). Catalysed by 3-carboxy-cis,cis-muconate cycloisomerase: MB84_09845.
- 2-Carboxy-2,5-dihydro-5-oxofuran-2-acetate <=> 2-Oxo-2,3-dihydrofuran-5-acetate. 2-Carboxy-2,5-dihydro-5-oxofuran-2-acetate <=> 2-Oxo-2,3-dihydrofuran-5-acetate + CO2 (R03470, EC 4.1.1.44). Catalysed by 4-carboxymuconolactone decarboxylase: MB84_09850.
- 3-Hydroxy-3-(4-methylpent-3-en-1-yl)glutaryl-CoA <=> 7-Methyl-3-oxo-6-octenoyl-CoA. 3-Hydroxy-3-(4-methylpent-3-en-1-yl)glutaryl-CoA <=> 7-Methyl-3-oxo-6-octenoyl-CoA + Acetate (R08090, EC 4.1.3.4). Catalysed by hydroxymethylglutaryl-CoA lyase: MB84_06535, MB84_08560.
- 7-Methyl-3-oxo-6-octenoyl-CoA <=> 5-Methylhex-4-enoyl-CoA + Acetyl-CoA. 7-Methyl-3-oxo-6-octenoyl-CoA + CoA <=> 5-Methylhex-4-enoyl-CoA + Acetyl-CoA (R08091, EC 2.3.1.16). Catalysed by acetyl-CoA acyltransferase: MB84_08850, MB84_16670.
- (2E)-5-Methylhexa-2,4-dienoyl-CoA <=> 3-Hydroxy-5-methylhex-4-enoyl-CoA. (2E)-5-Methylhexa-2,4-dienoyl-CoA + H2O <=> 3-Hydroxy-5-methylhex-4-enoyl-CoA (R08093, EC 4.2.1.17). Catalysed by enoyl-CoA hydratase: MB84_01765.
- 5-Methyl-3-oxo-4-hexenoyl-CoA <=> 3-Methylcrotonyl-CoA. 5-Methyl-3-oxo-4-hexenoyl-CoA + CoA <=> 3-Methylcrotonyl-CoA + Acetyl-CoA (R08095, EC 2.3.1.16). Catalysed by acetyl-CoA acyltransferase: MB84_08850, MB84_16670.
- (S)-4-Hydroxymandelate <=> 4-Hydroxyphenylglyoxylate. (S)-4-Hydroxymandelate + Acceptor <=> 4-Hydroxyphenylglyoxylate + Reduced acceptor (R04160, EC 1.1.99.31). Catalysed by (S)-mandelate dehydrogenase: MB84_11135.
- 4-Hydroxyphenylglyoxylate <=> 4-Hydroxybenzaldehyde. 4-Hydroxyphenylglyoxylate <=> 4-Hydroxybenzaldehyde + CO2 (R02672, EC 4.1.1.7). Catalysed by benzoylformate decarboxylase: MB84_05675.
- Chloranil <=> Tetrachlorohydroquinone. Tetrachlorohydroquinone + NAD+ <=> Chloranil + NADH + H+ (R11585, EC 1.1.1.404). Catalysed by tetrachlorobenzoquinone reductase: MB84_08065, MB84_10465.
- 2-Aminoethylphosphonate <=> Phosphonoacetaldehyde. 2-Aminoethylphosphonate + Pyruvate <=> Phosphonoacetaldehyde + L-Alanine (R04152, EC 2.6.1.37). Catalysed by 2-aminoethylphosphonate-pyruvate transaminase: MB84_07580, MB84_11750.
- O-Phospho-L-serine <=> 3-Phosphonooxypyruvate. O-Phospho-L-serine + 2-Oxoglutarate <=> 3-Phosphonooxypyruvate + L-Glutamate (R04173, EC 2.6.1.52). Catalysed by phosphoserine aminotransferase: MB84_10760.
- 2,3,4,5-Tetrahydrodipicolinate <=> (2S,4S)-4-Hydroxy-2,3,4,5-tetrahydrodipicolinate. 2,3,4,5-Tetrahydrodipicolinate + NAD+ + H2O <=> (2S,4S)-4-Hydroxy-2,3,4,5-tetrahydrodipicolinate + NADH + H+ (R04198, EC 1.17.1.8). Catalysed by 4-hydroxy-tetrahydrodipicolinate reductase: MB84_01225.
- 2,3,4,5-Tetrahydrodipicolinate <=> (2S,4S)-4-Hydroxy-2,3,4,5-tetrahydrodipicolinate. 2,3,4,5-Tetrahydrodipicolinate + NADP+ + H2O <=> (2S,4S)-4-Hydroxy-2,3,4,5-tetrahydrodipicolinate + NADPH + H+ (R04199, EC 1.17.1.8). Catalysed by 4-hydroxy-tetrahydrodipicolinate reductase: MB84_01225.
- Protoanemonin <=> cis-Acetylacrylate. Protoanemonin + H2O <=> cis-Acetylacrylate (R05510, EC 3.1.1.45). Catalysed by carboxymethylenebutenolidase: MB84_02980, MB84_03710, MB84_20880.
- 2-Pyrone-4,6-dicarboxylate <=> (1E)-4-Oxobut-1-ene-1,2,4-tricarboxylate. 2-Pyrone-4,6-dicarboxylate + H2O <=> (1E)-4-Oxobut-1-ene-1,2,4-tricarboxylate (R04277, EC 3.1.1.57). Catalysed by 2-pyrone-4,6-dicarboxylate lactonase: MB84_11910.
- 2,3,4,5-Tetrahydrodipicolinate <=> N-Succinyl-2-L-amino-6-oxoheptanedioate. Succinyl-CoA + 2,3,4,5-Tetrahydrodipicolinate + H2O <=> CoA + N-Succinyl-2-L-amino-6-oxoheptanedioate (R04365, EC 2.3.1.117). Catalysed by 2,3,4,5-tetrahydropyridine-2,6-dicarboxylate N-succinyltransferase: MB84_15375.
- N-Succinyl-LL-2,6-diaminoheptanedioate <=> N-Succinyl-2-L-amino-6-oxoheptanedioate. N-Succinyl-LL-2,6-diaminoheptanedioate + 2-Oxoglutarate <=> N-Succinyl-2-L-amino-6-oxoheptanedioate + L-Glutamate (R04475, EC 2.6.1.17). Catalysed by acetylornithine/N-succinyldiaminopimelate aminotransferase: MB84_23930; N-succinyldiaminopimelate aminotransferase: MB84_15380.
- (1E,3E)-4-Hydroxybuta-1,3-diene-1,2,4-tricarboxylate <=> (1E)-4-Oxobut-1-ene-1,2,4-tricarboxylate. (1E)-4-Oxobut-1-ene-1,2,4-tricarboxylate <=> (1E,3E)-4-Hydroxybuta-1,3-diene-1,2,4-tricarboxylate (R07839, EC 5.3.2.8). Catalysed by 4-oxalomesaconate tautomerase: MB84_05755.
- cis-4-Carboxymethylenebut-2-en-4-olide <=> 2-Maleylacetate. cis-4-Carboxymethylenebut-2-en-4-olide + H2O <=> 2-Maleylacetate (R03893, EC 3.1.1.45). Catalysed by carboxymethylenebutenolidase: MB84_02980, MB84_03710, MB84_20880.
- Chloroacetaldehyde <=> Chloroacetic acid. Chloroacetaldehyde + NAD+ + H2O <=> Chloroacetic acid + NADH + H+ (R05286, EC 1.2.1.3). Catalysed by aldehyde dehydrogenase (NAD+): MB84_11100, MB84_15770, MB84_21890.
- Chloroacetic acid <=> Glycolate. Chloroacetic acid + H2O <=> Glycolate + Hydrochloric acid (R05287, EC 3.8.1.2). Catalysed by 2-haloacid dehalogenase: MB84_17250, MB84_24675.
- trans-3-Chloro-2-propene-1-ol <=> trans-3-Chloroallyl aldehyde. trans-3-Chloro-2-propene-1-ol + NAD+ <=> trans-3-Chloroallyl aldehyde + NADH + H+ (R05233, EC 1.1.1.1). Catalysed by S-(hydroxymethyl)glutathione dehydrogenase / alcohol dehydrogenase: MB84_00480; alcohol dehydrogenase: MB84_02220.
- trans-3-Chloroallyl aldehyde <=> trans-3-Chloroacrylic acid. trans-3-Chloroallyl aldehyde + H2O <=> trans-3-Chloroacrylic acid + 2 H+ (R05237, EC 1.2.1.3). Catalysed by aldehyde dehydrogenase (NAD+): MB84_11100, MB84_15770, MB84_21890.
- cis-3-Chloro-2-propene-1-ol <=> cis-3-Chloroallyl aldehyde. cis-3-Chloro-2-propene-1-ol + NAD+ <=> cis-3-Chloroallyl aldehyde + NADH + H+ (R05234, EC 1.1.1.1). Catalysed by S-(hydroxymethyl)glutathione dehydrogenase / alcohol dehydrogenase: MB84_00480; alcohol dehydrogenase: MB84_02220.
- cis-3-Chloroallyl aldehyde <=> cis-3-Chloroacrylic acid. cis-3-Chloroallyl aldehyde + H2O <=> cis-3-Chloroacrylic acid + 2 H+ (R05238, EC 1.2.1.3). Catalysed by aldehyde dehydrogenase (NAD+): MB84_11100, MB84_15770, MB84_21890.
- Fluorene <=> Fluoren-9-ol. Fluorene + Oxygen + NADH + H+ <=> Fluoren-9-ol + NAD+ + H2O (R05422, EC 1.14.12.12, 1.14.12.-). Catalysed by naphthalene 1,2-dioxygenase ferredoxin component: MB84_24080; naphthalene 1,2-dioxygenase ferredoxin reductase component: MB84_24095.
- Fluorene <=> (+)-(3S,4R)-cis-3,4-Dihydroxy-3,4-dihydrofluorene. Fluorene + Oxygen + NADH + H+ <=> (+)-(3S,4R)-cis-3,4-Dihydroxy-3,4-dihydrofluorene + NAD+ (R05423, EC 1.14.12.12). Catalysed by naphthalene 1,2-dioxygenase ferredoxin component: MB84_24080; naphthalene 1,2-dioxygenase ferredoxin reductase component: MB84_24095.
- Ethylbenzene <=> Styrene. Ethylbenzene <=> Styrene + 2 H+ (R05424, EC 1.14.12.12). Catalysed by naphthalene 1,2-dioxygenase ferredoxin component: MB84_24080; naphthalene 1,2-dioxygenase ferredoxin reductase component: MB84_24095.
- Ethylbenzene <=> (S)-1-Phenylethanol. Ethylbenzene + Oxygen + NADH + H+ <=> (S)-1-Phenylethanol + NAD+ + H2O (R05425, EC 1.14.12.12). Catalysed by naphthalene 1,2-dioxygenase ferredoxin component: MB84_24080; naphthalene 1,2-dioxygenase ferredoxin reductase component: MB84_24095.
- Acetophenone <=> 2-Hydroxyacetophenone. 2 Acetophenone + Oxygen <=> 2 2-Hydroxyacetophenone (R05427, EC 1.14.12.12). Catalysed by naphthalene 1,2-dioxygenase ferredoxin component: MB84_24080; naphthalene 1,2-dioxygenase ferredoxin reductase component: MB84_24095.
- Benzoylacetyl-CoA <=> Benzoyl-CoA. Benzoylacetyl-CoA + CoA <=> Benzoyl-CoA + Acetyl-CoA (R05506, EC 2.3.1.16). Catalysed by acetyl-CoA acyltransferase: MB84_08850, MB84_16670.
- (S)-1-Phenylethanol <=> Acetophenone. (S)-1-Phenylethanol + Oxygen + NADH + H+ <=> Acetophenone + NAD+ + 2 H2O (R05426, EC 1.14.12.12). Catalysed by naphthalene 1,2-dioxygenase ferredoxin component: MB84_24080; naphthalene 1,2-dioxygenase ferredoxin reductase component: MB84_24095.
- 3-(3-Hydroxyphenyl)propanoic acid <=> 3-(2,3-Dihydroxyphenyl)propanoate. 3-(3-Hydroxyphenyl)propanoic acid + Oxygen + NADH + H+ <=> 3-(2,3-Dihydroxyphenyl)propanoate + H2O + NAD+ (R06786, EC 1.14.13.127). Catalysed by 3-(3-hydroxy-phenyl)propionate hydroxylase: MB84_06345, MB84_08310.
- Phenylpropanoate <=> cis-3-(Carboxy-ethyl)-3,5-cyclo-hexadiene-1,2-diol. Phenylpropanoate + Oxygen + NADH + H+ <=> cis-3-(Carboxy-ethyl)-3,5-cyclo-hexadiene-1,2-diol + NAD+ (R06782, EC 1.14.12.19). Catalysed by 3-phenylpropionate/trans-cinnamate dioxygenase ferredoxin reductase component: MB84_17910.
- cis-2-Chloro-4-carboxymethylenebut-2-en-1,4-olide <=> 2-Chloromaleylacetate. cis-2-Chloro-4-carboxymethylenebut-2-en-1,4-olide + H2O <=> 2-Chloromaleylacetate (R05511, EC 3.1.1.45). Catalysed by carboxymethylenebutenolidase: MB84_02980, MB84_03710, MB84_20880.
- trans-4-Carboxymethylenebut-2-en-4-olide <=> 2-Maleylacetate. trans-4-Carboxymethylenebut-2-en-4-olide + H2O <=> 2-Maleylacetate (R06838, EC 3.1.1.45). Catalysed by carboxymethylenebutenolidase: MB84_02980, MB84_03710, MB84_20880.
- Ferulate <=> Feruloyl-CoA. Ferulate + CoA + ATP <=> Feruloyl-CoA + Products of ATP breakdown (R05744, EC 6.2.1.34). Catalysed by trans-feruloyl-CoA synthase: MB84_09815, MB84_17610.
- N-Cyclohexylformamide <=> Cyclohexyl isocyanide. N-Cyclohexylformamide <=> Cyclohexyl isocyanide + H2O (R05771, EC 4.2.1.103). Catalysed by cyclohexyl-isocyanide hydratase: MB84_16600.
- 2,5-Dichloro-carboxymethylenebut-2-en-4-olide <=> 2,5-Dichloro-4-oxohex-2-enedioate. 2,5-Dichloro-carboxymethylenebut-2-en-4-olide + H2O <=> 2,5-Dichloro-4-oxohex-2-enedioate (R06835, EC 3.1.1.45). Catalysed by carboxymethylenebutenolidase: MB84_02980, MB84_03710, MB84_20880.
- 1-Methylnaphthalene <=> cis-1,2-Dihydroxy-1,2-dihydro-8-methylnaphthalene. 1-Methylnaphthalene + Oxygen + NADH + H+ <=> cis-1,2-Dihydroxy-1,2-dihydro-8-methylnaphthalene + NAD+ (R06909, EC 1.14.12.12). Catalysed by naphthalene 1,2-dioxygenase ferredoxin component: MB84_24080; naphthalene 1,2-dioxygenase ferredoxin reductase component: MB84_24095.
- 1-Hydroxymethylnaphthalene <=> 1-Naphthaldehyde. 1-Hydroxymethylnaphthalene + NAD+ <=> 1-Naphthaldehyde + NADH + H+ (R06917, EC 1.1.1.1). Catalysed by S-(hydroxymethyl)glutathione dehydrogenase / alcohol dehydrogenase: MB84_00480; alcohol dehydrogenase: MB84_02220.
- (2-Naphthyl)methanol <=> 2-Naphthaldehyde. (2-Naphthyl)methanol + NAD+ <=> 2-Naphthaldehyde + NADH + H+ (R06927, EC 1.1.1.1). Catalysed by S-(hydroxymethyl)glutathione dehydrogenase / alcohol dehydrogenase: MB84_00480; alcohol dehydrogenase: MB84_02220.
- (2-Naphthyl)methanol <=> cis-1,2-Dihydroxy-1,2-dihydro-7-hydroxymethylnaphthalene. (2-Naphthyl)methanol + Oxygen + NADH + H+ <=> cis-1,2-Dihydroxy-1,2-dihydro-7-hydroxymethylnaphthalene + NAD+ (R06930, EC 1.14.12.12). Catalysed by naphthalene 1,2-dioxygenase ferredoxin component: MB84_24080; naphthalene 1,2-dioxygenase ferredoxin reductase component: MB84_24095.
- 2-Methylnaphthalene <=> cis-1,2-Dihydroxy-1,2-dihydro-7-methylnaphthalene. 2-Methylnaphthalene + Oxygen + NADH + H+ <=> cis-1,2-Dihydroxy-1,2-dihydro-7-methylnaphthalene + NAD+ (R06937, EC 1.14.12.12). Catalysed by naphthalene 1,2-dioxygenase ferredoxin component: MB84_24080; naphthalene 1,2-dioxygenase ferredoxin reductase component: MB84_24095.
- 2-Phenylacetamide <=> Phenylacetic acid. 2-Phenylacetamide + H2O <=> Phenylacetic acid + Ammonia (R02540, EC 3.5.1.4). Catalysed by amidase: MB84_17685, amiE.
- (S)-Mandelate <=> alpha-Oxo-benzeneacetic acid. (S)-Mandelate + FMN <=> alpha-Oxo-benzeneacetic acid + Reduced FMN (R07664, EC 1.1.99.31). Catalysed by (S)-mandelate dehydrogenase: MB84_11135.
- alpha-Oxo-benzeneacetic acid <=> Benzaldehyde. alpha-Oxo-benzeneacetic acid <=> Benzaldehyde + CO2 (R01764, EC 4.1.1.7). Catalysed by benzoylformate decarboxylase: MB84_05675.
- Anthracene <=> Anthracene-cis-1,2-dihydrodiol. Anthracene + Oxygen + NADH + H+ <=> Anthracene-cis-1,2-dihydrodiol + NAD+ (R07704, EC 1.14.12.12). Catalysed by naphthalene 1,2-dioxygenase ferredoxin component: MB84_24080; naphthalene 1,2-dioxygenase ferredoxin reductase component: MB84_24095.
- Nitrobenzene <=> Catechol. Nitrobenzene + Oxygen + NADH + H+ <=> Catechol + Nitrite + NAD+ (R07706, EC 1.14.12.23). Catalysed by naphthalene 1,2-dioxygenase ferredoxin component: MB84_24080; naphthalene 1,2-dioxygenase ferredoxin reductase component: MB84_24095.
- Benzamide <=> Benzoate. Benzamide + H2O <=> Benzoate + Ammonia (R05590, EC 3.5.1.4). Catalysed by amidase: MB84_17685, amiE.
- Trinitrotoluene <=> 4-Hydroxylamino-2,6-dinitrotoluene. Trinitrotoluene + 2 NADPH + 2 H+ <=> 4-Hydroxylamino-2,6-dinitrotoluene + 2 NADP+ + H2O (R08014, EC 1.-.-.-). Catalysed by N-ethylmaleimide reductase: MB84_00980, MB84_08605.
- Trinitrotoluene <=> 4-Hydroxylamino-2,6-dinitrotoluene. Trinitrotoluene + 2 NADH + 2 H+ <=> 4-Hydroxylamino-2,6-dinitrotoluene + 2 NAD+ + H2O (R08017, EC 1.-.-.-). Catalysed by N-ethylmaleimide reductase: MB84_00980, MB84_08605.
- Trinitrotoluene <=> 2-Hydroxylamino-4,6-dinitrotoluene. Trinitrotoluene + 2 NADH + 2 H+ <=> 2-Hydroxylamino-4,6-dinitrotoluene + 2 NAD+ + H2O (R08042, EC 1.-.-.-). Catalysed by N-ethylmaleimide reductase: MB84_00980, MB84_08605.
- 5-Fluoromuconolactone <=> 2-Maleylacetate. 5-Fluoromuconolactone + H2O <=> 2-Maleylacetate + Hydrofluoric acid (R08120, EC 3.1.1.45). Catalysed by carboxymethylenebutenolidase: MB84_02980, MB84_03710, MB84_20880.
- 4-Fluoromuconolactone <=> 2-Maleylacetate. 4-Fluoromuconolactone + H2O <=> 2-Maleylacetate + Hydrofluoric acid (R08121, EC 3.1.1.45). Catalysed by carboxymethylenebutenolidase: MB84_02980, MB84_03710, MB84_20880.
- 2-Dehydro-3-deoxy-L-fuconate <=> 2,4-Diketo-3-deoxy-L-fuconate. 2-Dehydro-3-deoxy-L-fuconate + NAD+ <=> 2,4-Diketo-3-deoxy-L-fuconate + NADH + H+ (R10690, EC 1.1.1.434). Catalysed by 2-dehydro-3-deoxy-L-fuconate 4-dehydrogenase: MB84_14715.
- 2,3,5-Trichlorodienelactone <=> 2,3,5-Trichloromaleylacetate. 2,3,5-Trichlorodienelactone + H2O <=> 2,3,5-Trichloromaleylacetate (R09136, EC 3.1.1.45). Catalysed by carboxymethylenebutenolidase: MB84_02980, MB84_03710, MB84_20880.
- Benzo[a]pyrene <=> Benzo[a]pyrene-cis-9,10-dihydrodiol. Benzo[a]pyrene + Oxygen + NADH + H+ <=> Benzo[a]pyrene-cis-9,10-dihydrodiol + NAD+ (R09159, EC 1.14.12.12). Catalysed by naphthalene 1,2-dioxygenase ferredoxin component: MB84_24080; naphthalene 1,2-dioxygenase ferredoxin reductase component: MB84_24095.
- 3-Chloro-2-methyldienelactone <=> 3-Chloro-2-methylmaleylacetate. 3-Chloro-2-methyldienelactone + H2O <=> 3-Chloro-2-methylmaleylacetate (R09220, EC 3.1.1.45). Catalysed by carboxymethylenebutenolidase: MB84_02980, MB84_03710, MB84_20880.
- 2-Chloro-5-methyl-cis-dienelactone <=> 2-Chloro-5-methylmaleylacetate. 2-Chloro-5-methyl-cis-dienelactone + H2O <=> 2-Chloro-5-methylmaleylacetate (R09222, EC 3.1.1.45). Catalysed by carboxymethylenebutenolidase: MB84_02980, MB84_03710, MB84_20880.
- 2,4-Dinitrotoluene <=> 4-Methyl-5-nitrocatechol. 2,4-Dinitrotoluene + NADH + Oxygen + H+ <=> 4-Methyl-5-nitrocatechol + NAD+ + Nitrite (R09233, EC 1.14.12.24). Catalysed by naphthalene 1,2-dioxygenase ferredoxin component: MB84_24080; naphthalene 1,2-dioxygenase ferredoxin reductase component: MB84_24095.
- 3-O-Methylgallate <=> 2-Pyrone-4,6-dicarboxylate. 3-O-Methylgallate + Oxygen <=> 2-Pyrone-4,6-dicarboxylate + Methanol (R04280, EC 1.13.11.-). Catalysed by 3-O-methylgallate 3,4-dioxygenase: MB84_08055.
- 3-O-Methylgallate <=> 4-Carboxy-2-hydroxy-6-methoxy-6-oxohexa-2,4-dienoate. 3-O-Methylgallate + Oxygen <=> 4-Carboxy-2-hydroxy-6-methoxy-6-oxohexa-2,4-dienoate (R09272, EC 1.13.11.-). Catalysed by 3-O-methylgallate 3,4-dioxygenase: MB84_08055.
- 5,5'-Dehydrodivanillate <=> 2,2',3-Trihydroxy-3'-methoxy-5,5'-dicarboxybiphenyl. 5,5'-Dehydrodivanillate + Oxygen + NADPH + H+ <=> 2,2',3-Trihydroxy-3'-methoxy-5,5'-dicarboxybiphenyl + NADP+ + H2O + Formaldehyde (R09275). Catalysed by 5,5'-dehydrodivanillate O-demethylase oxygenase subunit: MB84_10485.
- Ethanol <=> Acetaldehyde. Ethanol + Ubiquinone <=> Acetaldehyde + Ubiquinol (R09479, EC 1.1.5.5). Catalysed by alcohol dehydrogenase (quinone), cytochrome c subunit: MB84_12785.
- 3,4-Didehydroadipyl-CoA semialdehyde <=> 3,4-Didehydroadipyl-CoA. 3,4-Didehydroadipyl-CoA semialdehyde + NADP+ + H2O <=> 3,4-Didehydroadipyl-CoA + NADPH + H+ (R09554, EC 1.2.1.77). Catalysed by 3,4-dehydroadipyl-CoA semialdehyde dehydrogenase: MB84_21985.
- Methanesulfonic acid <=> Sulfite. Methanesulfonic acid + Reduced FMN + Oxygen <=> FMN + Sulfite + H2O + Formaldehyde (R10206, EC 1.14.14.34, 1.14.14.5). Catalysed by FMN reductase: MB84_13865; alkanesulfonate monooxygenase: MB84_11400, MB84_13870, MB84_17260, MB84_22410.
- Resorcinol <=> Benzene-1,2,4-triol. Resorcinol + FADH2 + Oxygen <=> Benzene-1,2,4-triol + FAD + H2O (R11348, EC 1.14.14.27). Catalysed by resorcinol 4-hydroxylase (FADH2): MB84_08075.
- Oxamate <=> Ammonia + Oxalate. Oxamate + H2O <=> Oxalate + Ammonia (R11617, EC 3.5.1.126). Catalysed by oxamate amidohydrolase: MB84_00660, MB84_17550.
- 3,24-Dioxocholest-4-en-26-oyl-CoA <=> 3-Oxochol-4-en-24-oyl-CoA. 3,24-Dioxocholest-4-en-26-oyl-CoA + CoA <=> 3-Oxochol-4-en-24-oyl-CoA + Propanoyl-CoA (R13467, EC 2.3.1.16). Catalysed by acetyl-CoA acyltransferase: MB84_08850, MB84_16670.
- 3,22-Dioxochol-4-en-24-oyl-CoA <=> 3-Oxopregnene-20-carboxyl-CoA. 3,22-Dioxochol-4-en-24-oyl-CoA + CoA <=> 3-Oxopregnene-20-carboxyl-CoA + Acetyl-CoA (R13471, EC 2.3.1.16). Catalysed by acetyl-CoA acyltransferase: MB84_08850, MB84_16670.
- 3-[(3aS,4S,5R,7aS)-5-Hydroxy-7a-methyl-1-oxooctahydro-1H-inden-4-yl]-3-oxopropanoyl-CoA <=> (3aS,4S,5R,7aS)-5-Hydroxy-7a-methyl-1-oxooctahydro-1H-indene-4-carboxyl-CoA + Acetyl-CoA. 3-[(3aS,4S,5R,7aS)-5-Hydroxy-7a-methyl-1-oxooctahydro-1H-inden-4-yl]-3-oxopropanoyl-CoA + CoA <=> (3aS,4S,5R,7aS)-5-Hydroxy-7a-methyl-1-oxooctahydro-1H-indene-4-carboxyl-CoA + Acetyl-CoA (R13479, EC 2.3.1.16). Catalysed by acetyl-CoA acyltransferase: MB84_08850, MB84_16670.
- 9-Carboxy-6-methyl-3,7-dioxononanoyl-CoA <=> 7-Carboxy-4-methyl-5-oxoheptanoyl-CoA. 9-Carboxy-6-methyl-3,7-dioxononanoyl-CoA + CoA <=> 7-Carboxy-4-methyl-5-oxoheptanoyl-CoA + Acetyl-CoA (R13483, EC 2.3.1.16). Catalysed by acetyl-CoA acyltransferase: MB84_08850, MB84_16670.

## Other genes on the map
- MB84_13285: ferredoxin, 2Fe-2S type, ISC system [K04755]
- MB84_09805: p-hydroxycinnamoyl CoA hydratase/lyase [K18383; EC 4.1.2.61]

## Modules complete in this genome
- Pentose phosphate pathway, non-oxidative phase, fructose-6P => ribose-5P (M00007)
- Entner-Doudoroff pathway, glucose-6P => glyceraldehyde-3P + pyruvate (M00008)
- Assimilatory nitrate reduction, nitrate => ammonia (M00531)
- Sulfur oxidation, SOX system, thiosulfate => sulfate (M00595)
- CAM (Crassulacean acid metabolism), dark (M00168)
- Salicylate degradation, salicylate => gentisate (M00638)
- Methylcitrate cycle (M00982)

## Related pathways
- Glycolysis / Gluconeogenesis; Citrate cycle (TCA cycle); Pentose phosphate pathway; Fructose and mannose metabolism; Ascorbate and aldarate metabolism; Purine metabolism; Glycine, serine and threonine metabolism; Lysine biosynthesis; Lysine degradation; Tyrosine metabolism; Phenylalanine metabolism; Chlorocyclohexane and chlorobenzene degradation; Benzoate degradation; Fluorobenzoate degradation; Phosphonate and phosphinate metabolism; Inositol phosphate metabolism; Pyruvate metabolism; Dioxin degradation; Xylene degradation; Toluene degradation; Polycyclic aromatic hydrocarbon degradation; Chloroalkane and chloroalkene degradation; Naphthalene degradation; Aminobenzoate degradation; Glyoxylate and dicarboxylate metabolism; Nitrotoluene degradation; Ethylbenzene degradation; Styrene degradation; Methane metabolism; Carbon fixation by Calvin cycle; Other carbon fixation pathways; Vitamin B6 metabolism; Nicotinate and nicotinamide metabolism; Pinene, camphor and geraniol degradation; Nitrogen metabolism; Sulfur metabolism; Caprolactam degradation
